Purine metabolism in an organism or community that the file does not name
Subsystem of SRR9206008.asm1 (Gibbons-Lab/2021_microbiome_course_data), a genome-scale metabolic model of an organism or community that the file does not name. It holds 10 reactions and 7 genes.
The model file names no subsystems; reactions are grouped by the subsystem or pathway that their identifiers have in BiGG, VMH, KEGG or MetaCyc, so a group may be only a fragment of its pathway.

reaction | equation | compartment | EC | gene rule | PMID
AGPOP: DGTP:pyruvate 2-O-phosphotransferase, cytosol | DGDP + H+ + Phosphoenolpyruvate => DGTP + Pyruvate | cytosol | 2.7.1.40 | k141_17_39 | -
ANTDR | ATP + Reduced FMN => DATP + FMN C17H19N4O9P + H2O | cytosol | - | k141_53_228 | -
AP3S | ADP + ATP + 4 H+ => P1,P3-Bis(5-adenosyl) triphosphate + Diphosphate | cytosol | - | k141_53_341 | -
TPHAP | H2O + P1,P3-Bis(5-adenosyl) triphosphate => ADP + AMP + 5 H+ | cytosol | - | - | -
DGNSK: Deoxyguanosine kinase | ATP + Deoxyguanosine => ADP + DGMP + H+ | cytosol | 2.7.1.113, 2.7.1.145, 2.7.1.74 | k141_53_243 | -
GDPDPKE | ATP + GTP + 6 H+ => AMP + PppGpp | cytosol | - | k141_33_93 | -
PPGPPDPE | H2O + PppGpp => GTP + 7 H+ + Diphosphate | cytosol | - | k141_33_93 | -
NDPK9: Nucleoside diphosphate kinase  ATPIDP | ATP + IDP <=> ADP + ITP | cytosol | 2.7.4.6 | k141_48_103 or k141_50_32 | -
RNTR2_2 | Reduced FMN + GTP => DGTP + FMN C17H19N4O9P + H2O | cytosol | - | k141_53_228 | -
r0280: DATP:pyruvate O2-phosphotransferase Purine metabolism EC:2.7.1.40 | DADP + H+ + Phosphoenolpyruvate => DATP + Pyruvate | cytosol | 2.7.1.40 | k141_17_39 | -